# De Novo Triacylglycerol Biosynthesis TG(16:1(9Z)/22:5(4Z,7Z,10Z,13Z,16Z)/20:2(11Z,14Z)) (PW141847)

Organism: Mus musculus
Category: Metabolic
Propagated by homology from PW033825

## Reactions among these elements
1. Dihydroxyacetone phosphate + NADH => Glycerol 3-phosphate + NAD; catalysed by Glycerol-3-phosphate dehydrogenase [NAD(+)], cytoplasmic (Gpd1)
2. Palmitoleyl-CoA + Glycerol 3-phosphate => Coenzyme A + LysoPA(16:1(9Z)/0:0); catalysed by Glycerol-3-phosphate acyltransferase (Gpam), glycerol-3-phosphate acyltransferase
3. LysoPA(16:1(9Z)/0:0) + Osbondoyl-CoA => Coenzyme A + PA(16:1(9Z)/22:5(4Z,7Z,10Z,13Z,16Z)); catalysed by 1-Acyl-sn-glycerol-3-phosphate acyltransferase (Agpat2)
4. PA(16:1(9Z)/22:5(4Z,7Z,10Z,13Z,16Z)) + Water => DG(16:1(9Z)/22:5(4Z,7Z,10Z,13Z,16Z)/0:0) + Phosphate; catalysed by Phosphatidate phosphatase (Lpin1)
5. DG(16:1(9Z)/22:5(4Z,7Z,10Z,13Z,16Z)/0:0) + Eicosadienoyl-CoA => TG(16:1(9Z)/22:5(4Z,7Z,10Z,13Z,16Z)/20:2(11Z,14Z)) + Coenzyme A; catalysed by Diacylglycerol O-acyltransferase

## Proteins
Glycerol-3-phosphate dehydrogenase [NAD(+)], cytoplasmic (Gpd1, P13707); Glycerol-3-phosphate dehydrogenase [NAD(+)], cytoplasmic (Gpd1, Q5DTS5); Glycerol-3-phosphate acyltransferase; 1-acyl-sn-glycerol-3-phosphate acyltransferase

## Genes in the diagram
Gpam, Agpat1, Lpin1, Dgat1

## Metabolites
Coenzyme A; DG(16:1(9Z)/22:5(4Z,7Z,10Z,13Z,16Z)/0:0); Dihydroxyacetone phosphate; Eicosadienoyl-CoA; Glycerol 3-phosphate; Hydrogen Ion; LysoPA(16:1(9Z)/0:0); NAD; NADH; Osbondoyl-CoA; PA(16:1(9Z)/22:5(4Z,7Z,10Z,13Z,16Z)); Palmitoleyl-CoA; Phosphate; TG(16:1(9Z)/22:5(4Z,7Z,10Z,13Z,16Z)/20:2(11Z,14Z)); Water

## Description
A triglyceride (TG, triacylglycerol, TAG, or triacylglyceride) is an ester derived from glycerol and three fatty acids. Triglycerides are the main constituents of body fat in humans and other animals, as well as vegetable fat. They are also present in the blood to enable the bidirectional transference of adipose fat and blood glucose from the liver, and are a major component of human skin oils. (Wikipedia) De novo biosynthesis of triglycerides is also known as the phosphatidic acid pathway, and it is mainly associated with the liver and adipose tissue. All membrane-localized enzymes are coloured dark green in the image. First, dihydroxyacetone phosphate (or glycerone phosphate) from glycolysis is used by the cytosolic enzyme glycerol-3-phosphate dehydrogenase [NAD(+)] to synthesize sn-glycerol 3-phosphate. Second, the mitochondrial outer membrane enzyme glycerol-3-phosphate acyltransferase esterifies an acyl-group to the sn-1 position of sn-glycerol 3-phosphate to form 1-acyl-sn-glycerol 3-phosphate (lysophosphatidic acid or LPA). The next three steps are localized to the endoplasmic reticulum membrane. The enzyme 1-acyl-sn-glycerol-3-phosphate acyltransferase converts LPA into phosphatidic acid (1,2-diacyl-sn-glycerol 3-phosphate) by esterifying an acyl-group to the sn-2 position of the glycerol backbone. Next, magnesium-dependent phosphatidate phosphatase catalyzes the conversion of phosphatidic acid into diacylglycerol. Last, the enzyme diacylglycerol O-acyltransferase synthesizes triacylglycerol from diacylglycerol and a fatty acyl-CoA.